AGORA2 Staphylococcus aureus M1257: Glutathione metabolism
Organism: Staphylococcus aureus M1257
6 reactions and 4 genes.

- L-3-Cyanoalanine + L-glutamate + H+ ⇌ gamma-Glutamyl-beta-cyanoalanine + H2O in the cytosol. (5-Glutamyl)-peptide:amino-acid 5-glutamyltransferase (EC 2.3.2.2), encoded by U7I_RS04755. MetaNetX MNXR74185.
- L-3-Cyanoalanine + L-glutamate + 2 H+ → gamma-Glutamyl-3-aminopropiononitrile + CO2 + H2O in the cytosol. (5-Glutamyl)-peptide:amino-acid 5-glutamyltransferase (EC 2.3.2.2), encoded by U7I_RS04755. MetaNetX MNXR79647.
- L-cysteinylglycine + H2O → L-cysteine + Glycine in the cytosol. Alanyl Aminopeptidase (Cys-Gly) (EC 3.4.11.1, 3.4.11.2, 3.4.11.23, 3.4.13.-, 3.4.13.18), encoded by U7I_RS13055 or U7I_RS08210 or U7I_RS11100. Rhea 28786; KEGG R00899; MetaNetX MNXR95828.
- ATP + L-cysteine + L-glutamate → ADP + gamma-L-Glutamyl-L-cysteine + H+ + phosphate in the cytosol. Gamma-Glutamylcysteine Synthetase (EC 6.3.2.2), no gene assigned. Rhea 13288; KEGG R00894; MetaNetX MNXR100074.
- ATP + gamma-L-Glutamyl-L-cysteine + Glycine → ADP + Reduced glutathione + H+ + phosphate in the cytosol. Glutathione Synthetase (EC 6.3.2.3), no gene assigned. Rhea 13560; KEGG R00497; MetaNetX MNXR100450.
- L-cysteinylglycine + L-glutamate → Reduced glutathione + H2O in the cytosol. Gamma-glutamyltransferase (EC 2.3.2.2), encoded by U7I_RS04755. MetaNetX MNXR31648.

Genes: U7I_RS04755, U7I_RS13055, U7I_RS08210, U7I_RS11100